# Biosynthesis of secondary metabolites - Listeria monocytogenes ATCC 19117 (serotype 4d) (part 1 of 2)
KEGG pathway lmoa01110
Organism: Listeria monocytogenes ATCC 19117 (serotype 4d) (Prokaryotes > Bacteria > Bacilli > Listeria)
Genes are placed on KEGG's reference pathway by orthology. The organism may not use every step.
Class: Pathway map

[Valine/isoleucine biosynthesis, pyruvate => valine / 2-oxobutanoate => isoleucine (module M00019, complete in this genome)]
Step 1: Pyruvate <=> (S)-2-Acetolactate. (S)-2-Acetolactate + CO2 <=> 2 Pyruvate (R00226, EC 2.2.1.6). Catalysed by acetolactate synthase I/II/III large subunit: ilvB (LMOATCC19117_1996), alsS (LMOATCC19117_2018); acetolactate synthase I/III small subunit: ilvN (LMOATCC19117_1997).
Step 2: (S)-2-Acetolactate <=> 3-Hydroxy-3-methyl-2-oxobutanoic acid (R05071, EC 1.1.1.86). Catalysed by ketol-acid reductoisomerase: ilvC (LMOATCC19117_1998).
Step 3: 3-Hydroxy-3-methyl-2-oxobutanoic acid <=> (R)-2,3-Dihydroxy-3-methylbutanoate. (R)-2,3-Dihydroxy-3-methylbutanoate + NADP+ <=> 3-Hydroxy-3-methyl-2-oxobutanoic acid + NADPH + H+ (R04440, EC 1.1.1.86). Catalysed by ketol-acid reductoisomerase: ilvC.
  Alternative to steps 2-3: (S)-2-Acetolactate => (R)-2,3-Dihydroxy-3-methylbutanoate. (R)-2,3-Dihydroxy-3-methylbutanoate + NADP+ <=> (S)-2-Acetolactate + NADPH + H+ (R04439, EC 1.1.1.86). Catalysed by ketol-acid reductoisomerase: ilvC.
Step 4: (R)-2,3-Dihydroxy-3-methylbutanoate <=> 3-Methyl-2-oxobutanoic acid. (R)-2,3-Dihydroxy-3-methylbutanoate <=> 3-Methyl-2-oxobutanoic acid + H2O (R04441, EC 4.2.1.9). Catalysed by dihydroxy-acid dehydratase: ilvD (LMOATCC19117_1995).
Step 5: 3-Methyl-2-oxobutanoic acid <=> L-Valine. L-Valine + 2-Oxoglutarate <=> 3-Methyl-2-oxobutanoic acid + L-Glutamate (R01214, EC 2.6.1.42). Catalysed by branched-chain amino acid aminotransferase: ilvE (LMOATCC19117_1000).
Step 6: New starting compound: 2-Oxobutanoate <=> (S)-2-Aceto-2-hydroxybutanoate. Pyruvate + 2-Oxobutanoate <=> (S)-2-Aceto-2-hydroxybutanoate + CO2 (R08648, EC 2.2.1.6). Catalysed by acetolactate synthase I/II/III large subunit: ilvB, alsS; acetolactate synthase I/III small subunit: ilvN.
Step 7: (S)-2-Aceto-2-hydroxybutanoate <=> (R)-3-Hydroxy-3-methyl-2-oxopentanoate (R05069, EC 1.1.1.86). Catalysed by ketol-acid reductoisomerase: ilvC.
Step 8: (R)-3-Hydroxy-3-methyl-2-oxopentanoate <=> (R)-2,3-Dihydroxy-3-methylpentanoate. (R)-2,3-Dihydroxy-3-methylpentanoate + NADP+ <=> (R)-3-Hydroxy-3-methyl-2-oxopentanoate + NADPH + H+ (R05068, EC 1.1.1.86). Catalysed by ketol-acid reductoisomerase: ilvC.
Step 9: (R)-2,3-Dihydroxy-3-methylpentanoate <=> (S)-3-Methyl-2-oxopentanoic acid. (R)-2,3-Dihydroxy-3-methylpentanoate <=> (S)-3-Methyl-2-oxopentanoic acid + H2O (R05070, EC 4.2.1.9). Catalysed by dihydroxy-acid dehydratase: ilvD.
Step 10: (S)-3-Methyl-2-oxopentanoic acid <=> L-Isoleucine. L-Isoleucine + 2-Oxoglutarate <=> (S)-3-Methyl-2-oxopentanoic acid + L-Glutamate (R02199, EC 2.6.1.42). Catalysed by branched-chain amino acid aminotransferase: ilvE.

[Histidine biosynthesis, PRPP => histidine (module M00026, complete in this genome)]
Step 1: 5-Phospho-alpha-D-ribose 1-diphosphate <=> 1-(5-Phospho-D-ribosyl)-ATP. 1-(5-Phospho-D-ribosyl)-ATP + Diphosphate <=> ATP + 5-Phospho-alpha-D-ribose 1-diphosphate (R01071, EC 2.4.2.17). Catalysed by ATP phosphoribosyltransferase: hisG (LMOATCC19117_0598); ATP phosphoribosyltransferase regulatory subunit: hisZ (LMOATCC19117_0599).
Step 2: 1-(5-Phospho-D-ribosyl)-ATP <=> Phosphoribosyl-AMP. 1-(5-Phospho-D-ribosyl)-ATP + H2O <=> Phosphoribosyl-AMP + Diphosphate (R04035, EC 3.6.1.31). Catalysed by phosphoribosyl-ATP pyrophosphohydrolase: hisE (LMOATCC19117_0591).
Step 3: Phosphoribosyl-AMP <=> 5-(5-Phospho-D-ribosylaminoformimino)-1-(5-phosphoribosyl)-imidazole-4-carboxamide. Phosphoribosyl-AMP + H2O <=> 5-(5-Phospho-D-ribosylaminoformimino)-1-(5-phosphoribosyl)-imidazole-4-carboxamide (R04037, EC 3.5.4.19). Catalysed by phosphoribosyl-AMP cyclohydrolase: hisI (LMOATCC19117_0592).
Step 4: 5-(5-Phospho-D-ribosylaminoformimino)-1-(5-phosphoribosyl)-imidazole-4-carboxamide <=> N-(5'-Phospho-D-1'-ribulosylformimino)-5-amino-1-(5''-phospho-D-ribosyl)-4-imidazolecarboxamide (R04640, EC 5.3.1.16). Catalysed by phosphoribosylformimino-5-aminoimidazole carboxamide ribotide isomerase: hisA (LMOATCC19117_0594).
Step 5: N-(5'-Phospho-D-1'-ribulosylformimino)-5-amino-1-(5''-phospho-D-ribosyl)-4-imidazolecarboxamide <=> D-erythro-1-(Imidazol-4-yl)glycerol 3-phosphate. N-(5'-Phospho-D-1'-ribulosylformimino)-5-amino-1-(5''-phospho-D-ribosyl)-4-imidazolecarboxamide + L-Glutamine <=> D-erythro-1-(Imidazol-4-yl)glycerol 3-phosphate + 1-(5'-Phosphoribosyl)-5-amino-4-imidazolecarboxamide + L-Glutamate (R04558, EC 4.3.2.10). Catalysed by imidazole glycerol-phosphate synthase subunit HisF: hisF (LMOATCC19117_0593); imidazole glycerol-phosphate synthase subunit HisH: hisH (LMOATCC19117_0595).
Step 6: D-erythro-1-(Imidazol-4-yl)glycerol 3-phosphate <=> 3-(Imidazol-4-yl)-2-oxopropyl phosphate. D-erythro-1-(Imidazol-4-yl)glycerol 3-phosphate <=> 3-(Imidazol-4-yl)-2-oxopropyl phosphate + H2O (R03457, EC 4.2.1.19). Catalysed by imidazoleglycerol-phosphate dehydratase: hisB (LMOATCC19117_0596).
Step 7: 3-(Imidazol-4-yl)-2-oxopropyl phosphate <=> L-Histidinol phosphate. L-Histidinol phosphate + 2-Oxoglutarate <=> 3-(Imidazol-4-yl)-2-oxopropyl phosphate + L-Glutamate (R03243, EC 2.6.1.9). Catalysed by histidinol-phosphate aminotransferase: hisC (LMOATCC19117_1943).
Step 8: L-Histidinol phosphate <=> L-Histidinol. L-Histidinol phosphate + H2O <=> L-Histidinol + Orthophosphate (R03013, EC 3.1.3.15). Catalysed by histidinol-phosphatase (PHP family): hisJ (LMOATCC19117_0600).
Step 9: L-Histidinol <=> L-Histidinal. L-Histidinol + NAD+ <=> L-Histidinal + NADH + H+ (R03012, EC 1.1.1.23). Catalysed by histidinol dehydrogenase: hisD (LMOATCC19117_0597).
Step 10: L-Histidinal <=> L-Histidine. L-Histidinal + H2O + NAD+ <=> L-Histidine + NADH + H+ (R01163, EC 1.1.1.23). Catalysed by histidinol dehydrogenase: hisD.

[Menaquinone biosynthesis, chorismate (+ polyprenyl-PP) => menaquinol (module M00116, complete in this genome)]
Step 1: Chorismate <=> Isochorismate (R01717, EC 5.4.4.2). Catalysed by menaquinone-specific isochorismate synthase: menF (LMOATCC19117_1691).
Step 2: Isochorismate <=> 2-Succinyl-5-enolpyruvyl-6-hydroxy-3-cyclohexene-1-carboxylate. Isochorismate + 2-Oxoglutarate <=> 2-Succinyl-5-enolpyruvyl-6-hydroxy-3-cyclohexene-1-carboxylate + CO2 (R08165, EC 2.2.1.9). Catalysed by 2-succinyl-5-enolpyruvyl-6-hydroxy-3-cyclohexene-1-carboxylate synthase: menD (LMOATCC19117_1690).
Step 3: 2-Succinyl-5-enolpyruvyl-6-hydroxy-3-cyclohexene-1-carboxylate <=> (1R,6R)-6-Hydroxy-2-succinylcyclohexa-2,4-diene-1-carboxylate. 2-Succinyl-5-enolpyruvyl-6-hydroxy-3-cyclohexene-1-carboxylate <=> (1R,6R)-6-Hydroxy-2-succinylcyclohexa-2,4-diene-1-carboxylate + Pyruvate (R08166, EC 4.2.99.20). Catalysed by 2-succinyl-6-hydroxy-2,4-cyclohexadiene-1-carboxylate synthase: LMOATCC19117_1689.
Step 4: (1R,6R)-6-Hydroxy-2-succinylcyclohexa-2,4-diene-1-carboxylate <=> 2-Succinylbenzoate. 2-Succinylbenzoate + H2O <=> (1R,6R)-6-Hydroxy-2-succinylcyclohexa-2,4-diene-1-carboxylate (R04031, EC 4.2.1.113). Catalysed by o-succinylbenzoate synthase: menC (LMOATCC19117_2530).
Step 5: 2-Succinylbenzoate <=> 2-Succinylbenzoyl-CoA. ATP + 2-Succinylbenzoate + CoA <=> AMP + Diphosphate + 2-Succinylbenzoyl-CoA (R04030, EC 6.2.1.26). Catalysed by o-succinylbenzoate---CoA ligase: menE (LMOATCC19117_1687).
Step 6: 2-Succinylbenzoyl-CoA <=> 1,4-Dihydroxy-2-naphthoyl-CoA. 2-Succinylbenzoyl-CoA <=> 1,4-Dihydroxy-2-naphthoyl-CoA + H2O (R07263, EC 4.1.3.36). Catalysed by naphthoate synthase: menB (LMOATCC19117_1688).
Step 7: 1,4-Dihydroxy-2-naphthoyl-CoA <=> 1,4-Dihydroxy-2-naphthoate. 1,4-Dihydroxy-2-naphthoyl-CoA + H2O <=> 1,4-Dihydroxy-2-naphthoate + CoA (R07262, EC 3.1.2.28). Catalysed by 1,4-dihydroxy-2-naphthoyl-CoA hydrolase: LMOATCC19117_2393.
Step 8: 1,4-Dihydroxy-2-naphthoate + all-trans-Polyprenyl diphosphate <=> Demethylmenaquinol. all-trans-Polyprenyl diphosphate + 1,4-Dihydroxy-2-naphthoate <=> Demethylmenaquinol + Diphosphate + CO2 (R10757, EC 2.5.1.74). Catalysed by 1,4-dihydroxy-2-naphthoate polyprenyltransferase: menA (LMOATCC19117_1692).
Step 9: Demethylmenaquinol <=> Menaquinol. Demethylmenaquinol + S-Adenosyl-L-methionine <=> Menaquinol + S-Adenosyl-L-homocysteine (R09736, EC 2.1.1.163). Catalysed by demethylmenaquinone methyltransferase / 2-methoxy-6-polyprenyl-1,4-benzoquinol methylase: menH (LMOATCC19117_1949).

[C5 isoprenoid biosynthesis, non-mevalonate pathway (module M00096, complete in this genome)]
Step 1: D-Glyceraldehyde 3-phosphate + Pyruvate <=> 1-Deoxy-D-xylulose 5-phosphate. Pyruvate + D-Glyceraldehyde 3-phosphate <=> 1-Deoxy-D-xylulose 5-phosphate + CO2 (R05636, EC 2.2.1.7). Catalysed by 1-deoxy-D-xylulose-5-phosphate synthase: dxs (LMOATCC19117_1372).
Step 2: 1-Deoxy-D-xylulose 5-phosphate <=> 2-C-Methyl-D-erythritol 4-phosphate. 2-C-Methyl-D-erythritol 4-phosphate + NADP+ <=> 1-Deoxy-D-xylulose 5-phosphate + NADPH + H+ (R05688, EC 1.1.1.267). Catalysed by 1-deoxy-D-xylulose-5-phosphate reductoisomerase: dxr (LMOATCC19117_1324).
Step 3: 2-C-Methyl-D-erythritol 4-phosphate <=> 4-(Cytidine 5'-diphospho)-2-C-methyl-D-erythritol. 2-C-Methyl-D-erythritol 4-phosphate + CTP <=> 4-(Cytidine 5'-diphospho)-2-C-methyl-D-erythritol + Diphosphate (R05633, EC 2.7.7.60). Catalysed by 2-C-methyl-D-erythritol 4-phosphate cytidylyltransferase: ispD (LMOATCC19117_0243).
Step 4: 4-(Cytidine 5'-diphospho)-2-C-methyl-D-erythritol <=> 2-Phospho-4-(cytidine 5'-diphospho)-2-C-methyl-D-erythritol. 4-(Cytidine 5'-diphospho)-2-C-methyl-D-erythritol + ATP <=> 2-Phospho-4-(cytidine 5'-diphospho)-2-C-methyl-D-erythritol + ADP (R05634, EC 2.7.1.148). Catalysed by 4-diphosphocytidyl-2-C-methyl-D-erythritol kinase: ispE (LMOATCC19117_0199).
Step 5: 2-Phospho-4-(cytidine 5'-diphospho)-2-C-methyl-D-erythritol <=> 2-C-Methyl-D-erythritol 2,4-cyclodiphosphate. 2-Phospho-4-(cytidine 5'-diphospho)-2-C-methyl-D-erythritol <=> 2-C-Methyl-D-erythritol 2,4-cyclodiphosphate + CMP (R05637, EC 4.6.1.12). Catalysed by 2-C-methyl-D-erythritol 2,4-cyclodiphosphate synthase: ispF (LMOATCC19117_0244).
Step 6: 2-C-Methyl-D-erythritol 2,4-cyclodiphosphate <=> 1-Hydroxy-2-methyl-2-butenyl 4-diphosphate. 2-C-Methyl-D-erythritol 2,4-cyclodiphosphate + 2 Reduced ferredoxin <=> 1-Hydroxy-2-methyl-2-butenyl 4-diphosphate + H2O + 2 Oxidized ferredoxin (R08689, EC 1.17.7.1). Catalysed by (E)-4-hydroxy-3-methylbut-2-enyl-diphosphate synthase: ispG (LMOATCC19117_1450). Alternatively: 1-Hydroxy-2-methyl-2-butenyl 4-diphosphate + H2O + Oxidized flavodoxin <=> 2-C-Methyl-D-erythritol 2,4-cyclodiphosphate + Reduced flavodoxin (R10859, EC 1.17.7.3). Catalysed by (E)-4-hydroxy-3-methylbut-2-enyl-diphosphate synthase: ispG.
Step 7: 1-Hydroxy-2-methyl-2-butenyl 4-diphosphate <=> Isopentenyl diphosphate. 1-Hydroxy-2-methyl-2-butenyl 4-diphosphate + 2 Reduced ferredoxin + 2 H+ <=> Isopentenyl diphosphate + 2 Oxidized ferredoxin + H2O (R05884, EC 1.17.7.4). Catalysed by 4-hydroxy-3-methylbut-2-en-1-yl diphosphate reductase: ispH (LMOATCC19117_1460).
Step 8: Isopentenyl diphosphate <=> Dimethylallyl diphosphate (R01123, EC 5.3.3.2). Catalysed by isopentenyl-diphosphate Delta-isomerase: fni (LMOATCC19117_1391).

[Shikimate pathway, phosphoenolpyruvate + erythrose-4P => chorismate (module M00022, complete in this genome)]
Step 1: Phosphoenolpyruvate + D-Erythrose 4-phosphate <=> 2-Dehydro-3-deoxy-D-arabino-heptonate 7-phosphate. Phosphoenolpyruvate + D-Erythrose 4-phosphate + H2O <=> 2-Dehydro-3-deoxy-D-arabino-heptonate 7-phosphate + Orthophosphate (R01826, EC 2.5.1.54). Catalysed by 3-deoxy-7-phosphoheptulonate synthase / chorismate mutase: LMOATCC19117_1610.
Step 2: 2-Dehydro-3-deoxy-D-arabino-heptonate 7-phosphate <=> 3-Dehydroquinate. 2-Dehydro-3-deoxy-D-arabino-heptonate 7-phosphate <=> 3-Dehydroquinate + Orthophosphate (R03083, EC 4.2.3.4). Catalysed by 3-dehydroquinate synthase: aroB (LMOATCC19117_1945).
Step 3: 3-Dehydroquinate <=> 3-Dehydroshikimate. 3-Dehydroquinate <=> 3-Dehydroshikimate + H2O (R03084, EC 4.2.1.10). Catalysed by 3-dehydroquinate dehydratase I: aroD (LMOATCC19117_0521).
Step 4: 3-Dehydroshikimate <=> Shikimate. Shikimate + NADP+ <=> 3-Dehydroshikimate + NADPH + H+ (R02413, EC 1.1.1.25). Catalysed by shikimate dehydrogenase: aroE-2 (LMOATCC19117_1499).
Step 5: Shikimate <=> Shikimate 3-phosphate. ATP + Shikimate <=> ADP + Shikimate 3-phosphate (R02412, EC 2.7.1.71). Catalysed by shikimate kinase: aroK (LMOATCC19117_1764).
Step 6: Shikimate 3-phosphate <=> 5-O-(1-Carboxyvinyl)-3-phosphoshikimate. Phosphoenolpyruvate + Shikimate 3-phosphate <=> Orthophosphate + 5-O-(1-Carboxyvinyl)-3-phosphoshikimate (R03460, EC 2.5.1.19). Catalysed by 3-phosphoshikimate 1-carboxyvinyltransferase: aroA (LMOATCC19117_1941).
Step 7: 5-O-(1-Carboxyvinyl)-3-phosphoshikimate <=> Chorismate. 5-O-(1-Carboxyvinyl)-3-phosphoshikimate <=> Chorismate + Orthophosphate (R01714, EC 4.2.3.5). Catalysed by chorismate synthase: aroC (LMOATCC19117_1946).

[Tryptophan biosynthesis, chorismate => tryptophan (module M00023, complete in this genome)]
Step 1: Chorismate <=> Anthranilate. Chorismate + Ammonia <=> Anthranilate + Pyruvate + H2O (R00985, EC 4.1.3.27). Catalysed by anthranilate synthase component I: trpE (LMOATCC19117_1645); anthranilate synthase component II: trpG (LMOATCC19117_1644). Alternatively: Chorismate + L-Glutamine <=> Anthranilate + Pyruvate + L-Glutamate (R00986, EC 4.1.3.27). Catalysed by anthranilate synthase component I: trpE; anthranilate synthase component II: trpG.
Step 2: Anthranilate <=> N-(5-Phospho-D-ribosyl)anthranilate. N-(5-Phospho-D-ribosyl)anthranilate + Diphosphate <=> Anthranilate + 5-Phospho-alpha-D-ribose 1-diphosphate (R01073, EC 2.4.2.18). Catalysed by anthranilate phosphoribosyltransferase: trpD (LMOATCC19117_1643).
Step 3: N-(5-Phospho-D-ribosyl)anthranilate <=> 1-(2-Carboxyphenylamino)-1-deoxy-D-ribulose 5-phosphate (R03509, EC 5.3.1.24). Catalysed by phosphoribosylanthranilate isomerase: trpF (LMOATCC19117_1641).
Step 4: 1-(2-Carboxyphenylamino)-1-deoxy-D-ribulose 5-phosphate <=> Indoleglycerol phosphate. 1-(2-Carboxyphenylamino)-1-deoxy-D-ribulose 5-phosphate <=> Indoleglycerol phosphate + CO2 + H2O (R03508, EC 4.1.1.48). Catalysed by indole-3-glycerol phosphate synthase: trpC (LMOATCC19117_1642).
Step 5: Indoleglycerol phosphate <=> L-Tryptophan. L-Serine + Indoleglycerol phosphate <=> L-Tryptophan + D-Glyceraldehyde 3-phosphate + H2O (R02722, EC 4.2.1.20). Catalysed by tryptophan synthase alpha chain: trpA (LMOATCC19117_1639); tryptophan synthase beta chain: trpB (LMOATCC19117_1640).

[Threonine biosynthesis, aspartate => homoserine => threonine (module M00018, complete in this genome)]
Step 1: L-Aspartate <=> 4-Phospho-L-aspartate. ATP + L-Aspartate <=> ADP + 4-Phospho-L-aspartate (R00480, EC 2.7.2.4). Catalysed by aspartate kinase: LMOATCC19117_1234, dapG (LMOATCC19117_1445), LMOATCC19117_2373.
Step 2: 4-Phospho-L-aspartate <=> L-Aspartate 4-semialdehyde. L-Aspartate 4-semialdehyde + Orthophosphate + NADP+ <=> 4-Phospho-L-aspartate + NADPH + H+ (R02291, EC 1.2.1.11). Catalysed by aspartate-semialdehyde dehydrogenase: asd (LMOATCC19117_1446).
Step 3: L-Aspartate 4-semialdehyde <=> L-Homoserine. L-Homoserine + NAD+ <=> L-Aspartate 4-semialdehyde + NADH + H+ (R01773, EC 1.1.1.3). Catalysed by homoserine dehydrogenase: hom (LMOATCC19117_2557). Alternatively: L-Homoserine + NADP+ <=> L-Aspartate 4-semialdehyde + NADPH + H+ (R01775, EC 1.1.1.3). Catalysed by homoserine dehydrogenase: hom.
Step 4: L-Homoserine <=> O-Phospho-L-homoserine. ATP + L-Homoserine <=> ADP + O-Phospho-L-homoserine (R01771, EC 2.7.1.39). Catalysed by homoserine kinase: thrB (LMOATCC19117_2555).
Step 5: O-Phospho-L-homoserine <=> L-Threonine. O-Phospho-L-homoserine + H2O <=> L-Threonine + Orthophosphate (R01466, EC 4.2.3.1). Catalysed by threonine synthase: thrC (LMOATCC19117_2556).

[Pantothenate biosynthesis, valine/L-aspartate => pantothenate (module M00119, complete in this genome)]
Step 1: L-Valine <=> 3-Methyl-2-oxobutanoic acid. Reaction R01214 (ilvE), as in step 5 of module M00019.
Step 2: 3-Methyl-2-oxobutanoic acid <=> 2-Dehydropantoate. 5,10-Methylenetetrahydrofolate + 3-Methyl-2-oxobutanoic acid + H2O <=> Tetrahydrofolate + 2-Dehydropantoate (R01226, EC 2.1.2.11). Catalysed by 3-methyl-2-oxobutanoate hydroxymethyltransferase: panB (LMOATCC19117_1920).
Step 3: 2-Dehydropantoate <=> (R)-Pantoate. (R)-Pantoate + NADP+ <=> 2-Dehydropantoate + NADPH + H+ (R02472, EC 1.1.1.169). Catalysed by 2-dehydropantoate 2-reductase: panE (LMOATCC19117_2065).
Step 4: New starting compound: L-Aspartate <=> beta-Alanine. L-Aspartate <=> beta-Alanine + CO2 (R00489, EC 4.1.1.11, 4.1.1.15). Catalysed by aspartate 1-decarboxylase: panD (LMOATCC19117_1918); glutamate decarboxylase: gadG (LMOATCC19117_2362), gadB (LMOATCC19117_2442).
Step 5: (R)-Pantoate + beta-Alanine <=> Pantothenate. ATP + (R)-Pantoate + beta-Alanine <=> AMP + Diphosphate + Pantothenate (R02473, EC 6.3.2.1). Catalysed by pantoate--beta-alanine ligase: panC (LMOATCC19117_1919).

[Leucine biosynthesis, 2-oxoisovalerate => 2-oxoisocaproate (module M00432, complete in this genome)]
Step 1: 3-Methyl-2-oxobutanoic acid + Acetyl-CoA <=> alpha-Isopropylmalate. alpha-Isopropylmalate + CoA <=> Acetyl-CoA + 3-Methyl-2-oxobutanoic acid + H2O (R01213, EC 2.3.3.13). Catalysed by 2-isopropylmalate synthase: leuA (LMOATCC19117_1999).
Step 2: alpha-Isopropylmalate <=> (2R,3S)-3-Isopropylmalate. alpha-Isopropylmalate <=> 2-Isopropylmaleate + H2O (R03968, EC 4.2.1.33). Catalysed by 3-isopropylmalate/(R)-2-methylmalate dehydratase large subunit: leuC (LMOATCC19117_2001); 3-isopropylmalate/(R)-2-methylmalate dehydratase small subunit: leuD (LMOATCC19117_2002). Then: (2R,3S)-3-Isopropylmalate <=> 2-Isopropylmaleate + H2O (R04001, EC 4.2.1.33). Catalysed by 3-isopropylmalate/(R)-2-methylmalate dehydratase large subunit: leuC; 3-isopropylmalate/(R)-2-methylmalate dehydratase small subunit: leuD.
Step 3: (2R,3S)-3-Isopropylmalate => 4-Methyl-2-oxopentanoate. (2R,3S)-3-Isopropylmalate + NAD+ <=> (2S)-2-Isopropyl-3-oxosuccinate + NADH + H+ (R04426, EC 1.1.1.85). Catalysed by 3-isopropylmalate dehydrogenase: leuB (LMOATCC19117_2000). Then: 4-Methyl-2-oxopentanoate + CO2 <=> (2S)-2-Isopropyl-3-oxosuccinate (R01652). Non-enzymatic.

[C10-C20 isoprenoid biosynthesis, bacteria (module M00364, complete in this genome)]
Step 1: Dimethylallyl diphosphate + Isopentenyl diphosphate <=> Geranyl diphosphate. Dimethylallyl diphosphate + Isopentenyl diphosphate <=> Diphosphate + Geranyl diphosphate (R01658, EC 2.5.1.1). Catalysed by geranylgeranyl diphosphate synthase, type II: LMOATCC19117_1370.
Step 2: Geranyl diphosphate + Isopentenyl diphosphate <=> trans,trans-Farnesyl diphosphate. Geranyl diphosphate + Isopentenyl diphosphate <=> Diphosphate + trans,trans-Farnesyl diphosphate (R02003, EC 2.5.1.10). Catalysed by geranylgeranyl diphosphate synthase, type II: LMOATCC19117_1370.
Step 3: trans,trans-Farnesyl diphosphate + Isopentenyl diphosphate <=> Geranylgeranyl diphosphate. trans,trans-Farnesyl diphosphate + Isopentenyl diphosphate <=> Diphosphate + Geranylgeranyl diphosphate (R02061, EC 2.5.1.29). Catalysed by geranylgeranyl diphosphate synthase, type II: LMOATCC19117_1370.

[Cysteine biosynthesis, serine => cysteine (module M00021, complete in this genome)]
Step 1: L-Serine <=> O-Acetyl-L-serine. L-Serine + Acetyl-CoA <=> O-Acetyl-L-serine + CoA (R00586, EC 2.3.1.30). Catalysed by serine O-acetyltransferase: cysE (LMOATCC19117_0246).
Step 2: O-Acetyl-L-serine + Hydrogen sulfide <=> L-Cysteine. O-Acetyl-L-serine + Hydrogen sulfide <=> L-Cysteine + Acetate (R00897, EC 2.5.1.47). Catalysed by cysteine synthase: cysK (LMOATCC19117_0230).

[Heme biosynthesis, plants and bacteria, glutamate => heme (module M00121, partly present)]
Step 1: L-Glutamate <=> L-Glutamyl-tRNA(Glu). Reaction R05578. No gene is listed for this step.
Step 2: L-Glutamyl-tRNA(Glu) <=> (S)-4-Amino-5-oxopentanoate. L-Glutamyl-tRNA(Glu) + NADPH + H+ <=> (S)-4-Amino-5-oxopentanoate + tRNA(Glu) + NADP+ (R04109, EC 1.2.1.70). Catalysed by glutamyl-tRNA reductase: hemA (LMOATCC19117_1568).
Step 3: (S)-4-Amino-5-oxopentanoate <=> 5-Aminolevulinate. 5-Aminolevulinate <=> (S)-4-Amino-5-oxopentanoate (R02272, EC 5.4.3.8). Catalysed by glutamate-1-semialdehyde 2,1-aminomutase: hemL (LMOATCC19117_1564), gsaB (LMOATCC19117_1700).
Step 4: 5-Aminolevulinate <=> Porphobilinogen. 2 5-Aminolevulinate <=> Porphobilinogen + 2 H2O (R00036, EC 4.2.1.24). Catalysed by porphobilinogen synthase: hemB (LMOATCC19117_1565).
Step 5: Porphobilinogen <=> Hydroxymethylbilane. 4 Porphobilinogen + H2O <=> Hydroxymethylbilane + 4 Ammonia (R00084, EC 2.5.1.61). Catalysed by hydroxymethylbilane synthase: hemC (LMOATCC19117_1567).
Step 6: Hydroxymethylbilane <=> Uroporphyrinogen III. Hydroxymethylbilane <=> Uroporphyrinogen III + H2O (R03165, EC 4.2.1.75). Catalysed by uroporphyrinogen-III synthase: hemD (LMOATCC19117_1566); uroporphyrinogen III methyltransferase / synthase: cobA (LMOATCC19117_1200).
Step 7: Uroporphyrinogen III <=> Coproporphyrinogen III. Uroporphyrinogen III <=> Coproporphyrinogen III + 4 CO2 (R03197, EC 4.1.1.37). Catalysed by uroporphyrinogen decarboxylase: hemE (LMOATCC19117_2237).
Step 8: Coproporphyrinogen III <=> Protoporphyrinogen IX. Coproporphyrinogen III + 2 S-Adenosyl-L-methionine <=> Protoporphyrinogen IX + 2 CO2 + 2 L-Methionine + 2 5'-Deoxyadenosine (R06895, EC 1.3.98.3). Catalysed by oxygen-independent coproporphyrinogen III oxidase: hemN (LMOATCC19117_1485).
Step 9: Protoporphyrinogen IX <=> Protoporphyrin. Protoporphyrinogen IX + 3 Oxygen <=> Protoporphyrin + 3 Hydrogen peroxide (R03222, EC 1.3.3.4). Catalysed by protoporphyrinogen/coproporphyrinogen III oxidase: hemG (LMOATCC19117_0903).
Step 10: Protoporphyrin <=> Heme. Protoporphyrin + Fe2+ <=> Heme + 2 H+ (R00310, EC 4.98.1.1). Catalysed by protoporphyrin/coproporphyrin ferrochelatase: hemH (LMOATCC19117_2236).

[Lysine biosynthesis, DAP aminotransferase pathway, aspartate => lysine (module M00527, partly present)]
Step 1: L-Aspartate <=> 4-Phospho-L-aspartate. Reaction R00480 (LMOATCC19117_1234, dapG, LMOATCC19117_2373), as in step 1 of module M00018.
Step 2: 4-Phospho-L-aspartate <=> L-Aspartate 4-semialdehyde. Reaction R02291 (asd), as in step 2 of module M00018.
Step 3: L-Aspartate 4-semialdehyde <=> (2S,4S)-4-Hydroxy-2,3,4,5-tetrahydrodipicolinate. L-Aspartate 4-semialdehyde + Pyruvate <=> (2S,4S)-4-Hydroxy-2,3,4,5-tetrahydrodipicolinate + H2O (R10147, EC 4.3.3.7). Catalysed by 4-hydroxy-tetrahydrodipicolinate synthase: dapA (LMOATCC19117_1444).
Step 4: (2S,4S)-4-Hydroxy-2,3,4,5-tetrahydrodipicolinate <=> 2,3,4,5-Tetrahydrodipicolinate. 2,3,4,5-Tetrahydrodipicolinate + NAD+ + H2O <=> (2S,4S)-4-Hydroxy-2,3,4,5-tetrahydrodipicolinate + NADH + H+ (R04198, EC 1.17.1.8). Catalysed by 4-hydroxy-tetrahydrodipicolinate reductase: dapB (LMOATCC19117_1925). Alternatively: 2,3,4,5-Tetrahydrodipicolinate + NADP+ + H2O <=> (2S,4S)-4-Hydroxy-2,3,4,5-tetrahydrodipicolinate + NADPH + H+ (R04199, EC 1.17.1.8). Catalysed by 4-hydroxy-tetrahydrodipicolinate reductase: dapB.
Step 5: 2,3,4,5-Tetrahydrodipicolinate <=> LL-2,6-Diaminoheptanedioate. Reaction R07613. No gene is listed for this step.
Step 6: LL-2,6-Diaminoheptanedioate <=> meso-2,6-Diaminoheptanedioate (R02735, EC 5.1.1.7). Catalysed by diaminopimelate epimerase: dapF (LMOATCC19117_2030).
Step 7: meso-2,6-Diaminoheptanedioate <=> L-Lysine. meso-2,6-Diaminoheptanedioate <=> L-Lysine + CO2 (R00451, EC 4.1.1.20). Catalysed by diaminopimelate decarboxylase: lysA (LMOATCC19117_1970).

[Siroheme biosynthesis, glutamyl-tRNA => siroheme (module M00846, partly present)]
Step 1: L-Glutamyl-tRNA(Glu) <=> (S)-4-Amino-5-oxopentanoate. Reaction R04109 (hemA), as in step 2 of module M00121.
Step 2: (S)-4-Amino-5-oxopentanoate <=> 5-Aminolevulinate. Reaction R02272 (hemL, gsaB), as in step 3 of module M00121.
Step 3: 5-Aminolevulinate <=> Porphobilinogen. Reaction R00036 (hemB), as in step 4 of module M00121.
Step 4: Porphobilinogen <=> Hydroxymethylbilane. Reaction R00084 (hemC), as in step 5 of module M00121.
Step 5: Hydroxymethylbilane <=> Uroporphyrinogen III. Reaction R03165 (hemD, cobA), as in step 6 of module M00121.
Step 6: Uroporphyrinogen III <=> Precorrin 2. 2 S-Adenosyl-L-methionine + Uroporphyrinogen III <=> 2 S-Adenosyl-L-homocysteine + Precorrin 2 (R03194, EC 2.1.1.107). Catalysed by uroporphyrinogen III methyltransferase / synthase: cobA.
Step 7: Precorrin 2 <=> Sirohydrochlorin. Precorrin 2 + NAD+ <=> Sirohydrochlorin + NADH + H+ (R03947, EC 1.3.1.76). Catalysed by precorrin-2 dehydrogenase: LMOATCC19117_1140.
Step 8: Sirohydrochlorin <=> Siroheme. Reaction R02864. No gene is listed for this step.

[C5 isoprenoid biosynthesis, mevalonate pathway (module M00095, partly present)]
Step 1: Acetyl-CoA <=> Acetoacetyl-CoA. 2 Acetyl-CoA <=> CoA + Acetoacetyl-CoA (R00238, EC 2.3.1.9). Catalysed by acetyl-CoA C-acetyltransferase: LMOATCC19117_1423.
Step 2: Acetoacetyl-CoA + Acetyl-CoA <=> (S)-3-Hydroxy-3-methylglutaryl-CoA. (S)-3-Hydroxy-3-methylglutaryl-CoA + CoA <=> Acetyl-CoA + H2O + Acetoacetyl-CoA (R01978, EC 2.3.3.10). Catalysed by hydroxymethylglutaryl-CoA synthase: mvaS (LMOATCC19117_1424).
Step 3: (S)-3-Hydroxy-3-methylglutaryl-CoA <=> (R)-Mevalonate. Reaction R02082. No gene is listed for this step.
Step 4: (R)-Mevalonate <=> (R)-5-Phosphomevalonate. ATP + (R)-Mevalonate <=> ADP + (R)-5-Phosphomevalonate (R02245, EC 2.7.1.36). Catalysed by mevalonate kinase: mvk (LMOATCC19117_0011).
Step 5: (R)-5-Phosphomevalonate <=> (R)-5-Diphosphomevalonate. ATP + (R)-5-Phosphomevalonate <=> ADP + (R)-5-Diphosphomevalonate (R03245, EC 2.7.4.2). Catalysed by phosphomevalonate kinase: LMOATCC19117_0012.
Step 6: (R)-5-Diphosphomevalonate <=> Isopentenyl diphosphate. Reaction R01121. No gene is listed for this step.
Step 7: Isopentenyl diphosphate <=> Dimethylallyl diphosphate. Reaction R01123 (fni), as in step 8 of module M00096.

[Ornithine-ammonia cycle (module M00978, partly present)]
Step 1: Ammonia <=> L-Glutamine. ATP + L-Glutamate + Ammonia <=> ADP + Orthophosphate + L-Glutamine (R00253, EC 6.3.1.2). Catalysed by glutamine synthetase: glnA (LMOATCC19117_1307).
Step 2: L-Glutamine <=> Carbamoyl phosphate. 2 ATP + L-Glutamine + HCO3- + H2O <=> 2 ADP + Orthophosphate + L-Glutamate + Carbamoyl phosphate (R00575, EC 6.3.5.5). Catalysed by carbamoyl-phosphate synthase large subunit: carB (LMOATCC19117_1852); carbamoyl-phosphate synthase small subunit: carA (LMOATCC19117_1853).
Step 3: Carbamoyl phosphate <=> L-Citrulline. Carbamoyl phosphate + L-Ornithine <=> Orthophosphate + L-Citrulline (R01398, EC 2.1.3.3). Catalysed by ornithine carbamoyltransferase: argF (LMOATCC19117_1598).
Step 4: L-Citrulline <=> N-(L-Arginino)succinate. ATP + L-Citrulline + L-Aspartate <=> AMP + Diphosphate + N-(L-Arginino)succinate (R01954, EC 6.3.4.5). Catalysed by argininosuccinate synthase: argG (LMOATCC19117_2111).
Step 5: N-(L-Arginino)succinate <=> L-Arginine. N-(L-Arginino)succinate <=> Fumarate + L-Arginine (R01086, EC 4.3.2.1). Catalysed by argininosuccinate lyase: argH (LMOATCC19117_2112).
Step 6: L-Arginine <=> CO2 + Ammonia. Reaction R13308. No gene is listed for this step.

[Phenylalanine biosynthesis, chorismate => phenylpyruvate => phenylalanine (module M00024, partly present)]
Step 1: Chorismate <=> Prephenate (R01715, EC 5.4.99.5). Catalysed by chorismate mutase: aroH (LMOATCC19117_1944); 3-deoxy-7-phosphoheptulonate synthase / chorismate mutase: LMOATCC19117_1610.
Step 2: Prephenate <=> Phenylpyruvate. Prephenate <=> Phenylpyruvate + H2O + CO2 (R01373, EC 4.2.1.51). Catalysed by prephenate dehydratase: pheA (LMOATCC19117_1545).
Step 3: Phenylpyruvate <=> L-Phenylalanine. L-Phenylalanine + 2-Oxoglutarate <=> Phenylpyruvate + L-Glutamate (R00694, EC 2.6.1.1, 2.6.1.9). Catalysed by aspartate aminotransferase: aspB-1 (LMOATCC19117_1915); histidinol-phosphate aminotransferase: hisC.

[Further reactions]
  15-cis-Phytoene <=> all-trans-Phytofluene. 15-cis-Phytoene + Acceptor <=> all-trans-Phytofluene + Reduced acceptor (R09692, EC 1.3.99.28, 1.3.99.29, 1.3.99.31). Catalysed by phytoene desaturase: LMOATCC19117_1022.
  all-trans-Phytofluene <=> all-trans-zeta-Carotene. all-trans-Phytofluene + Acceptor <=> all-trans-zeta-Carotene + Reduced acceptor (R04787, EC 1.3.99.28, 1.3.99.29, 1.3.99.31). Catalysed by phytoene desaturase: LMOATCC19117_1022.
  all-trans-zeta-Carotene <=> all-trans-Neurosporene. all-trans-zeta-Carotene + Reduced acceptor + Oxygen <=> all-trans-Neurosporene + 2 H2O + Acceptor (R04798, EC 1.3.99.26, 1.3.99.28, 1.3.99.31). Catalysed by phytoene desaturase: LMOATCC19117_1022.
  all-trans-Neurosporene <=> Lycopene. all-trans-Neurosporene + Reduced acceptor + Oxygen <=> Lycopene + Acceptor + 2 H2O (R04800, EC 1.3.99.26, 1.3.99.31). Catalysed by phytoene desaturase: LMOATCC19117_1022.
  (S)-3-Hydroxy-3-methylglutaryl-CoA <=> (R)-Mevalonate. (R)-Mevalonate + CoA + 2 NAD+ <=> (S)-3-Hydroxy-3-methylglutaryl-CoA + 2 NADH + 2 H+ (R02081, EC 1.1.1.88). Catalysed by hydroxymethylglutaryl-CoA reductase: LMOATCC19117_0845.
  Hydrogen peroxide <=> Oxygen. 2 Hydrogen peroxide <=> Oxygen + 2 H2O (R00009, EC 1.11.1.6). Catalysed by catalase: kat (LMOATCC19117_2799).
  Glycine <=> L-Serine. 5,10-Methylenetetrahydrofolate + Glycine + H2O <=> Tetrahydrofolate + L-Serine (R00945, EC 2.1.2.1). Catalysed by glycine hydroxymethyltransferase: glyA (LMOATCC19117_2549).
  Glycine <=> Ammonia. Glycine + Tetrahydrofolate + NAD+ <=> 5,10-Methylenetetrahydrofolate + Ammonia + CO2 + NADH + H+ (R01221, EC 1.4.1.27). Catalysed by glycine cleavage system P protein (glycine dehydrogenase) subunit 1: gcvP1 (LMOATCC19117_1356); glycine cleavage system P protein (glycine dehydrogenase) subunit 2: gcvP2 (LMOATCC19117_1357); dihydrolipoyl dehydrogenase: pdhD (LMOATCC19117_1077), LMOATCC19117_1378; glycine cleavage system T protein (aminomethyltransferase): gcvT (LMOATCC19117_1355); glycine cleavage system H protein: gcvH (LMOATCC19117_2433).
  5-Amino-6-(5'-phospho-D-ribitylamino)uracil <=> 5-Amino-6-(1-D-ribitylamino)uracil. 5-Amino-6-(5'-phospho-D-ribitylamino)uracil + H2O <=> 5-Amino-6-(1-D-ribitylamino)uracil + Orthophosphate (R07280, EC 3.1.3.104). Catalysed by 5-amino-6-(5-phospho-D-ribitylamino)uracil phosphatase: LMOATCC19117_2325.
  Riboflavin <=> FMN. ATP + Riboflavin <=> ADP + FMN (R00549, EC 2.7.1.26). Catalysed by riboflavin kinase / FMN adenylyltransferase: ribF (LMOATCC19117_1336).
  FMN <=> FAD. ATP + FMN <=> Diphosphate + FAD (R00161, EC 2.7.7.2). Catalysed by riboflavin kinase / FMN adenylyltransferase: ribF.
  2-Methoxy-6-all-trans-polyprenyl-1,4-benzoquinol <=> 5-Methoxy-2-methyl-3-(all-trans-polyprenyl)benzene-1,4-diol. S-Adenosyl-L-methionine + 2-Methoxy-6-all-trans-polyprenyl-1,4-benzoquinol <=> S-Adenosyl-L-homocysteine + 5-Methoxy-2-methyl-3-(all-trans-polyprenyl)benzene-1,4-diol (R09737, EC 2.1.1.201). Catalysed by demethylmenaquinone methyltransferase / 2-methoxy-6-polyprenyl-1,4-benzoquinol methylase: menH.
  D-Fructose 6-phosphate <=> D-Mannose 6-phosphate. D-Mannose 6-phosphate <=> D-Fructose 6-phosphate (R00772, EC 5.3.1.8). Catalysed by mannose-6-phosphate isomerase: manA (LMOATCC19117_2132).
  D-Mannose 6-phosphate <=> D-Mannose 1-phosphate (R01818, EC 5.4.2.8). Catalysed by phosphomannomutase: LMOATCC19117_0883.
  Anthraniloyl-CoA <=> 2-Methylquinolin-4-ol. Anthraniloyl-CoA + 2 Malonyl-CoA <=> 2-Methylquinolin-4-ol + 3 CO2 + 3 CoA (R12049, EC 2.3.1.-). Catalysed by acyl carrier protein: acpA (LMOATCC19117_1823).
  Indoleglycerol phosphate <=> Indole. Indoleglycerol phosphate <=> Indole + D-Glyceraldehyde 3-phosphate (R02340, EC 4.2.1.20). Catalysed by tryptophan synthase alpha chain: trpA; tryptophan synthase beta chain: trpB.
  L-Methionine <=> S-Adenosyl-L-methionine. Orthophosphate + Diphosphate + S-Adenosyl-L-methionine <=> ATP + L-Methionine + H2O (R00177, EC 2.5.1.6). Catalysed by S-adenosylmethionine synthetase: metK (LMOATCC19117_1679).
  Acetyl-CoA + Oxaloacetate <=> Citrate. Citrate + CoA <=> Acetyl-CoA + H2O + Oxaloacetate (R00351, EC 2.3.3.5). Catalysed by 2-methylcitrate synthase: citZ (LMOATCC19117_1578).
  Citrate <=> cis-Aconitate. Citrate <=> cis-Aconitate + H2O (R01325, EC 4.2.1.3). Catalysed by aconitate hydratase A / 2-methylisocitrate dehydratase: acnA (LMOATCC19117_1653).
  cis-Aconitate <=> Isocitrate. Isocitrate <=> cis-Aconitate + H2O (R01900, EC 4.2.1.3). Catalysed by aconitate hydratase A / 2-methylisocitrate dehydratase: acnA.
  Fe-coproporphyrin III <=> Heme. Fe-coproporphyrin III + 2 Hydrogen peroxide <=> Heme + 2 CO2 + 4 H2O (R11522, EC 1.3.98.5). Catalysed by hydrogen peroxide-dependent heme synthase: LMOATCC19117_2135.
  L-Arogenate <=> L-Phenylalanine. L-Arogenate <=> L-Phenylalanine + H2O + CO2 (R00691, EC 4.2.1.51). Catalysed by prephenate dehydratase: pheA.
  trans,trans-Farnesyl diphosphate <=> di-trans,poly-cis-Undecaprenyl diphosphate. trans,trans-Farnesyl diphosphate + 8 Isopentenyl diphosphate <=> di-trans,poly-cis-Undecaprenyl diphosphate + 8 Diphosphate (R06447, EC 2.5.1.31). Catalysed by undecaprenyl diphosphate synthase: uppS (LMOATCC19117_1322).
  trans,trans-Farnesyl diphosphate <=> all-trans-Heptaprenyl diphosphate. trans,trans-Farnesyl diphosphate + 4 Isopentenyl diphosphate <=> all-trans-Heptaprenyl diphosphate + 4 Diphosphate (R09247, EC 2.5.1.30). Catalysed by heptaprenyl diphosphate synthase component 1: hepS (LMOATCC19117_1950); heptaprenyl diphosphate synthase component 2: hepT (LMOATCC19117_1948).
  Acyl-carrier protein + Malonyl-CoA <=> Malonyl-[acyl-carrier protein]. Malonyl-CoA + Acyl-carrier protein <=> CoA + Malonyl-[acyl-carrier protein] (R01626, EC 2.3.1.39). Catalysed by [acyl-carrier-protein] S-malonyltransferase: fabD (LMOATCC19117_1825).
  Acetyl-CoA <=> Malonyl-CoA. ATP + Acetyl-CoA + HCO3- <=> ADP + Orthophosphate + Malonyl-CoA (R00742, EC 6.4.1.2). Catalysed by acetyl-CoA carboxylase, biotin carboxylase subunit: accC (LMOATCC19117_1364); acetyl-CoA carboxylase carboxyl transferase subunit alpha: accA (LMOATCC19117_1583); acetyl-CoA carboxylase carboxyl transferase subunit beta: accD (LMOATCC19117_1584); acetyl-CoA carboxylase biotin carboxyl carrier protein: accB (LMOATCC19117_1363).
